Terpenoid backbone biosynthesis in Rahnella aquatilis (strain ATCC 33071 / DSM 4594 / JCM 1683 / NBRC 105701 / NCIMB 13365 / CIP 78.65)
Subsystem of Path2Models BMID000000140920, a genome-scale metabolic model of Rahnella aquatilis (strain ATCC 33071 / DSM 4594 / JCM 1683 / NBRC 105701 / NCIMB 13365 / CIP 78.65). It holds 15 reactions and 11 genes.
The model assigns no subsystems; reactions are grouped by the KEGG pathway of their KEGG reaction, so a group may be only a fragment of its pathway. Arrows are two-way because the pipeline did not curate directions.

- H(+) + pyruvate + D-glyceraldehyde 3-phosphate <=> CO(2) + 1-deoxy-D-xylulose 5-phosphate(2-) in the intracellular. 1-Deoxy-D-xylulose-5-phosphate pyruvate-lyase (carboxylating) (EC 2.2.1.7), encoded by Rahaq2_3450. KEGG R05636.
- H(+) + NADPH + 1-deoxy-D-xylulose 5-phosphate(2-) <=> 2-C-methyl-D-erythritol 4-phosphate(2-) + NADP(+) in the intracellular. 1-Deoxy-D-xylulose-5-phosphate isomeroreductase (EC 1.1.1.267), encoded by Rahaq2_0930. KEGG R05688.
- H(+) + diphosphate(3-) + 4-CDP-2-C-methyl-D-erythritol(2-) <=> H(+) + 2-C-methyl-D-erythritol 4-phosphate(2-) + CTP(3-) in the intracellular. CTP: 2-C-Methyl-D-erythritol 4-phosphate cytidylyltransferase (EC 2.7.7.60), encoded by Rahaq2_0697. KEGG R05633.
- Dimethylallyl diphosphate + H2O + NADP(+) <=> H(+) + NADPH + 1-hydroxy-2-methyl-2-(E)-butenyl 4-diphosphate in the intracellular. dimethyallyl diphosphate:NADP+ oxidoreductase (EC 1.17.1.2), encoded by Rahaq2_3877. KEGG R07219.
- H(+) + 2-C-methyl-D-erythritol 2,4-cyclic diphosphate(2-) + 2 reduced ferredoxin <=> 2 oxidized ferredoxin + H2O + 1-hydroxy-2-methyl-2-(E)-butenyl 4-diphosphate in the intracellular. (E)-4-hydroxy-3-methylbut-2-en-1-yl-diphosphate:oxidized ferredoxin oxidoreductase (hydrating) (EC 1.17.7.1), encoded by Rahaq2_1112. KEGG R08689.
- Dimethylallyl diphosphate + H2O + NAD(+) <=> H(+) + NADH(2-) + 1-hydroxy-2-methyl-2-(E)-butenyl 4-diphosphate in the intracellular. R08210 (EC 1.17.1.2), encoded by Rahaq2_3877. KEGG R08210.
- H2O + NADP(+) + Isopentenyl diphosphate <=> H(+) + NADPH + 1-hydroxy-2-methyl-2-(E)-butenyl 4-diphosphate in the intracellular. isopentenyl-diphosphate:NAD(P)+ oxidoreductase (EC 1.17.1.2), encoded by Rahaq2_3877. KEGG R05884.
- H2O + NAD(+) + Isopentenyl diphosphate <=> H(+) + NADH(2-) + 1-hydroxy-2-methyl-2-(E)-butenyl 4-diphosphate in the intracellular. isopentenyl-diphosphate:NAD+ oxidoreductase (EC 1.17.1.2), encoded by Rahaq2_3877. KEGG R08209.
- H(+) + 4-CDP-2-C-methyl-D-erythritol 2-phosphate + ADP <=> 4-CDP-2-C-methyl-D-erythritol(2-) + ATP in the intracellular. ATP:4-(Cytidine 5'-diphospho)-2-C-methyl-D-erythritol 2-phosphotransferase (EC 2.7.1.148), encoded by Rahaq2_2381. KEGG R05634.
- 4-CDP-2-C-methyl-D-erythritol 2-phosphate <=> 2-C-methyl-D-erythritol 2,4-cyclic diphosphate(2-) + CMP in the intracellular. 2-Phospho-4-(cytidine 5'-diphospho)-2-C-methyl-D-erythritol CMP-lyase (cyclizing) (EC 4.6.1.12), encoded by Rahaq2_0698. KEGG R05637.
- Dimethylallyl diphosphate <=> Isopentenyl diphosphate in the intracellular. Isopentenyl-diphosphate delta3-delta2-isomerase (EC 5.3.3.2), encoded by Rahaq2_4634. KEGG R01123.
- Dimethylallyl diphosphate + Isopentenyl diphosphate <=> Geranyl diphosphate + diphosphate(3-) in the intracellular. GPPSYN-RXN (EC 2.5.1.1, 2.5.1.10, 2.5.1.29), encoded by Rahaq2_3449. KEGG R01658.
- Geranyl diphosphate + Isopentenyl diphosphate <=> diphosphate(3-) + Farnesyl diphosphate in the intracellular. Geranyl-diphosphate:isopentenyl-diphosphate geranyltrans-transferase (EC 2.5.1.1, 2.5.1.10, 2.5.1.29), encoded by Rahaq2_3449. KEGG R02003.
- Farnesyl diphosphate + 8 Isopentenyl diphosphate <=> 8 diphosphate(3-) + Undecaprenyl diphosphate in the intracellular. (2E,6E)-farnesyl-diphosphate:isopentenyl-diphosphate cistransferase (adding 8 isopentenyl units) (EC 2.5.1.31), encoded by Rahaq2_0931. KEGG R06447.
- Farnesyl diphosphate + 5 Isopentenyl diphosphate <=> 5 diphosphate(3-) + all-trans-Octaprenyl diphosphate in the intracellular. (2E,6E)-farnesyl-diphosphate:isopentenyl-diphosphate farnesyltranstransferase (adding 5 isopentenyl units) (EC 2.5.1.90), encoded by Rahaq2_0495. KEGG R09248.

Genes: Rahaq2_3450, Rahaq2_0930, Rahaq2_0697, Rahaq2_2381, Rahaq2_0698, Rahaq2_1112, Rahaq2_3877, Rahaq2_4634, Rahaq2_3449, Rahaq2_0931, Rahaq2_0495